Sulfur metabolism in Escherichia coli O44:H18 (strain 042 / EAEC)
Subsystem of Path2Models BMID000000142454, a genome-scale metabolic model of Escherichia coli O44:H18 (strain 042 / EAEC). It holds 16 reactions and 26 genes.
The model assigns no subsystems; reactions are grouped by the KEGG pathway of their KEGG reaction, so a group may be only a fragment of its pathway. Arrows are two-way because the pipeline did not curate directions.

1. O3-acetyl-L-serine:hydrogen-sulfide 2-amino-2-carboxyethyltransferase, EC 2.5.1.47, 2.5.1.49, 2.5.1.65, 4.2.99.8
   acetate + L-cysteine zwitterion ⇌ O-acetyl-L-serine zwitterion + hydrogen sulfide  (intracellular)
   Genes: EC042_2623 or EC042_2630 or MetaCyc_GCV7_2655_MONOMER or MetaCyc_GCV7_2662_MONOMER
   KEGG R00897

2. acetyl-CoA:L-serine O-acetyltransferase, EC 2.3.1.30
   CoA + O-acetyl-L-serine zwitterion ⇌ acetyl-CoA(4-) + L-serine  (intracellular)
   Genes: EC042_3917 or MetaCyc_GCV7_3959_MONOMER
   KEGG R00586

3. O4-succinyl-L-homoserine:hydrogen sulfide S-(3-amino-3-carboxypropyl)transferase, EC 2.5.1.-, 2.5.1.48, 4.2.99.9
   O-succinyl-L-homoserinate(1-) + hydrogen sulfide ⇌ homocysteine zwitterion + succinate(2-)  (intracellular)
   Genes: EC042_4313
   KEGG R01288

4. Taurine, 2-oxoglutarate:O2 oxidoreductase (sulfite-forming), EC 1.14.11.17
   CO(2) + ammonioacetaldehyde + succinate(2-) + HSO(3)(-) ⇌ 2-oxoglutarate + taurine + dioxygen  (intracellular)
   Genes: EC042_0402 or MetaCyc_GCV7_409_MONOMER
   KEGG R05320

5. alkanesulfonate, reduced-FMN:oxygen oxidoreductase, EC 1.14.14.5
   2 H(+) + H2O + aldehyde + flavin mononucleotide + HSO(3)(-) ⇌ FMNH2 + dioxygen + an alkanesulfonate  (intracellular)
   Genes: MetaCyc_GCV7_1035_MONOMER
   KEGG R07210

6. hydrogen-sulfide:NADP+ oxidoreductase, EC 1.8.1.2, 1.8.2.2
   3 H2O + 3 NADP(+) + hydrogen sulfide ⇌ 3 H(+) + 3 NADPH + HSO(3)(-)  (intracellular)
   Genes: EC042_2958 or EC042_2959 or MetaCyc_GCV7_2997_MONOMER or MetaCyc_GCV7_2998_MONOMER
   KEGG R00858

7. adenosine 3',5'-bisphosphate,sulfite:oxidized-thioredoxin oxidoreductase (3'-phosphoadenosine-5'-phosphosulfate -forming), EC 1.8.4.8
   H(+) + thioredoxin disulfide + adenosine 3',5'-bisphosphate + HSO(3)(-) ⇌ thioredoxin + 3'-phosphoadenosine-5'-phosphosulfate  (intracellular)
   Genes: EC042_2957 or MetaCyc_GCV7_2996_MONOMER
   KEGG R02021

8. ATP:adenylylsulfate 3'-phosphotransferase, EC 2.7.1.25
   H(+) + 3'-phosphoadenosine-5'-phosphosulfate + ADP ⇌ adenosine 5'-phosphosulfate + ATP  (intracellular)
   Genes: EC042_2944 or EC042_4695 or MetaCyc_GCV7_2983_MONOMER
   KEGG R00509

9. ATP:sulfate adenylyltransferase, EC 2.7.7.4
   H(+) + ATP + sulfate ⇌ diphosphate(3-) + adenosine 5'-phosphosulfate  (intracellular)
   Genes: EC042_2945 or EC042_2946 or MetaCyc_GCV7_2984_MONOMER or MetaCyc_GCV7_2985_MONOMER
   KEGG R00529

10. 3'-Phospho-5'-adenylyl sulfate 3'-phosphohydrolase, EC 3.1.3.7
   H2O + 3'-phosphoadenosine-5'-phosphosulfate ⇌ adenosine 5'-phosphosulfate + phosphate  (intracellular)
   Genes: EC042_4695 or EC042_2944
   KEGG R00508

11. ADP:sulfate adenylyltransferase, EC 2.7.7.5
   H(+) + sulfate + ADP ⇌ adenosine 5'-phosphosulfate + phosphate  (intracellular)
   Genes: EC042_2945 or EC042_2946
   KEGG R00530

12. Adenylylsulfate sulfohydrolase, EC 3.6.2.1
   H2O + adenosine 5'-phosphosulfate ⇌ 2 H(+) + AMP + sulfate  (intracellular)
   Genes: EC042_2945 or EC042_2946
   KEGG R00531

13. Hydrogen-sulfide:ferredoxin oxidoreductase, EC 1.8.7.1
   8 H(+) + 3 reduced ferredoxin + HSO(3)(-) ⇌ 3 oxidized ferredoxin + 3 H2O + hydrogen sulfide  (intracellular)
   Genes: EC042_2958 or EC042_2959
   KEGG R00859

14. hydrogen-sulfide:acceptor oxidoreductase, EC 1.8.99.1
   3 H2O + hydrogen sulfide + an oxidized electron acceptor ⇌ 6 H(+) + AH2 + HSO(3)(-)  (intracellular)
   Genes: EC042_2958 or EC042_2959
   KEGG R00861

15. thiosulfate:cyanide sulfurtranserase, EC 2.8.1.1
   H(+) + hydrogen cyanide + trioxidosulfanidosulfate(1-) ⇌ H(+) + isothiocyanic acid + HSO(3)(-)  (intracellular)
   Genes: MetaCyc_GCV7_1935_MONOMER or MetaCyc_GCV7_3729_MONOMER
   KEGG R01931

16. Succinyl-CoA:L-homoserine O-succinyltransferase, EC 2.3.1.46
   CoA + O-succinyl-L-homoserinate(1-) ⇌ L-homoserine zwitterion + succinyl-CoA(5-)  (intracellular)
   Genes: EC042_4375
   KEGG R01777

Genes: EC042_2945, EC042_2946, MetaCyc_GCV7_2984_MONOMER, MetaCyc_GCV7_2985_MONOMER, EC042_2944, EC042_4695, MetaCyc_GCV7_2983_MONOMER, EC042_4313, EC042_2623, EC042_2630, MetaCyc_GCV7_2655_MONOMER, MetaCyc_GCV7_2662_MONOMER, EC042_3917, MetaCyc_GCV7_3959_MONOMER, EC042_4375, EC042_0402, MetaCyc_GCV7_409_MONOMER, EC042_2957, MetaCyc_GCV7_2996_MONOMER, EC042_2958, EC042_2959, MetaCyc_GCV7_2997_MONOMER, MetaCyc_GCV7_2998_MONOMER, MetaCyc_GCV7_1935_MONOMER, MetaCyc_GCV7_3729_MONOMER, MetaCyc_GCV7_1035_MONOMER